AGORA2 Escherichia coli KTE163: Transport, periplasmatic (part 6 of 6)
Organism: Escherichia coli KTE163
1165 reactions.

982. SCH 57871 Glucuronide diffusion extracellular to periplasm (SCH_57871_GLCtex)
   SCH 57871 Glucuronide [extracellular space] <=> SCH 57871 Glucuronide [periplasm]

983. Glucuronate transport in via proton symport SCH 57871 Glucuronide, periplasmatic (SCH_57871_GLCt2pp)
   proton [periplasm] + SCH 57871 Glucuronide [periplasm] => proton [cytosol] + SCH 57871 Glucuronide [cytosol]

984. beta-glucuronidase reaction product export SCH 57871, periplasmatic (SCH_57871tepp)
   SCH 57871 [cytosol] => SCH 57871 [periplasm]

985. SCH 57871 diffusion extracellular to periplasm (SCH_57871tex)
   SCH 57871 [extracellular space] <=> SCH 57871 [periplasm]

986. selenite diffusion extracellular to periplasm (SELNItex)
   selenite [extracellular space] <=> selenite [periplasm]

987. selenate diffusion extracellular to periplasm (SELtex)
   selenate [extracellular space] <=> selenate [periplasm]

988. D-serine diffusion extracellular to periplasm (SER_Dtex)
   D-serine [extracellular space] <=> D-serine [periplasm]

989. d_Serine transport via proton symport, periplasmatic (DSERt2rpp)
   proton [periplasm] + D-serine [periplasm] <=> proton [cytosol] + D-serine [cytosol]

990. L-serine diffusion extracellular to periplasm (SER_Ltex)
   L-serine [extracellular space] <=> L-serine [periplasm]

991. Major Facilitator (Mfs) Tcdb:2.A.18.8.1, periplasmatic (r2471pp)
   proton [periplasm] + L-serine [periplasm] => proton [cytosol] + L-serine [cytosol]

992. Major Facilitator (Mfs) Tcdb:2.A.1.44.1, periplasmatic (r2526pp)
   L-serine [periplasm] <=> L-serine [cytosol]

993. Nw 1689 Acyl Glucuronide diffusion extracellular to periplasm (SFND_1689_GLCtex)
   Nw 1689 Acyl Glucuronide [extracellular space] <=> Nw 1689 Acyl Glucuronide [periplasm]

994. Glucuronate transport in via proton symport Nw 1689 Acyl Glucuronide, periplasmatic (SFND_1689_GLCt2pp)
   proton [periplasm] + Nw 1689 Acyl Glucuronide [periplasm] => proton [cytosol] + Nw 1689 Acyl Glucuronide [cytosol]

995. beta-glucuronidase reaction product export Nw 1689 (N-Dealkylated Safinamide), periplasmatic (SFND_1689tepp)
   Nw 1689 (N-Dealkylated Safinamide) [cytosol] => Nw 1689 (N-Dealkylated Safinamide) [periplasm]

996. Nw 1689 (N-Dealkylated Safinamide) diffusion extracellular to periplasm (SFND_1689tex)
   Nw 1689 (N-Dealkylated Safinamide) [extracellular space] <=> Nw 1689 (N-Dealkylated Safinamide) [periplasm]

997. Sulfathiazole Glucuronide diffusion extracellular to periplasm (SFTZ_GLCtex)
   Sulfathiazole Glucuronide [extracellular space] <=> Sulfathiazole Glucuronide [periplasm]

998. Glucuronate transport in via proton symport Sulfathiazole Glucuronide, periplasmatic (SFTZ_GLCt2pp)
   proton [periplasm] + Sulfathiazole Glucuronide [periplasm] => proton [cytosol] + Sulfathiazole Glucuronide [cytosol]

999. beta-glucuronidase reaction product export Sulfathiazole, periplasmatic (SFTZtepp)
   Sulfathiazole [cytosol] => Sulfathiazole [periplasm]

1000. Sulfathiazole diffusion extracellular to periplasm (SFTZtex)
   Sulfathiazole [extracellular space] <=> Sulfathiazole [periplasm]

1001. Siroheme diffusion extracellular to periplasm (SHEMEtex)
   Siroheme [extracellular space] <=> Siroheme [periplasm]

1002. Siroheme transport via ABC system, periplasmatic (SHEMEabcpp)
   ATP [cytosol] + Water [cytosol] + Siroheme [periplasm] => ADP [cytosol] + proton [cytosol] + hydrogenphosphate [cytosol] + Siroheme [cytosol]

1003. simvastatin-acyl-glucuronide diffusion extracellular to periplasm (SIMVGLUCtex)
   simvastatin-acyl-glucuronide [extracellular space] <=> simvastatin-acyl-glucuronide [periplasm]

1004. Glucuronate transport in via proton symport simvastatin-acyl-glucuronide, periplasmatic (SIMVGLUCt2pp)
   proton [periplasm] + simvastatin-acyl-glucuronide [periplasm] => proton [cytosol] + simvastatin-acyl-glucuronide [cytosol]

1005. 2-Sulfamoylacetylphenol Glucuronide diffusion extracellular to periplasm (SMAP_GLCtex)
   2-Sulfamoylacetylphenol Glucuronide [extracellular space] <=> 2-Sulfamoylacetylphenol Glucuronide [periplasm]

1006. Glucuronate transport in via proton symport 2-Sulfamoylacetylphenol Glucuronide, periplasmatic (SMAP_GLCt2pp)
   proton [periplasm] + 2-Sulfamoylacetylphenol Glucuronide [periplasm] => proton [cytosol] + 2-Sulfamoylacetylphenol Glucuronide [cytosol]

1007. beta-glucuronidase reaction product export 2-Sulfamoylacetylphenol, periplasmatic (SMAPtepp)
   2-Sulfamoylacetylphenol [cytosol] => 2-Sulfamoylacetylphenol [periplasm]

1008. 2-Sulfamoylacetylphenol diffusion extracellular to periplasm (SMAPtex)
   2-Sulfamoylacetylphenol [extracellular space] <=> 2-Sulfamoylacetylphenol [periplasm]

1009. beta-glucuronidase reaction product export simvastatin dihydroxy acid form, periplasmatic (SMVACIDtepp)
   simvastatin dihydroxy acid form [cytosol] => simvastatin dihydroxy acid form [periplasm]

1010. simvastatin dihydroxy acid form diffusion extracellular to periplasm (SMVACIDtex)
   simvastatin dihydroxy acid form [extracellular space] <=> simvastatin dihydroxy acid form [periplasm]

1011. SN38 glucuronide diffusion extracellular to periplasm (SN38Gtex)
   SN38 glucuronide [extracellular space] <=> SN38 glucuronide [periplasm]

1012. Glucuronate transport in via proton symport SN38 glucuronide, periplasmatic (SN38Gt2pp)
   proton [periplasm] + SN38 glucuronide [periplasm] => proton [cytosol] + SN38 glucuronide [cytosol]

1013. beta-glucuronidase reaction product export SN-38 (active metabolite of irinotecan), periplasmatic (SN38tepp)
   SN-38 [cytosol] => SN-38 [periplasm]

1014. SN-38 diffusion extracellular to periplasm (SN38tex)
   SN-38 [extracellular space] <=> SN-38 [periplasm]

1015. sulfate diffusion extracellular to periplasm (SO4tex)
   sulfate [extracellular space] <=> sulfate [periplasm]

1016. sulfate transport in via proton symport, periplasmatic (SO4t2pp)
   proton [periplasm] + sulfate [periplasm] <=> proton [cytosol] + sulfate [cytosol]

1017. sulfate transport via ABC system, periplasmatic (SULabcpp), EC 3.6.3.25
   ATP [cytosol] + Water [cytosol] + sulfate [periplasm] => ADP [cytosol] + proton [cytosol] + hydrogenphosphate [cytosol] + sulfate [cytosol]

1018. Spermidine diffusion extracellular to periplasm (SPMDtex)
   Spermidine [extracellular space] <=> Spermidine [periplasm]

1019. spermidine transport via ABC system, periplasmatic (SPMDabcpp), EC 3.6.3.31
   ATP [cytosol] + Water [cytosol] + Spermidine [periplasm] => ADP [cytosol] + proton [cytosol] + hydrogenphosphate [cytosol] + Spermidine [cytosol]

1020. Sulfinpyrazone Glucuronide diffusion extracellular to periplasm (SPZ_GLCtex)
   Sulfinpyrazone Glucuronide [extracellular space] <=> Sulfinpyrazone Glucuronide [periplasm]

1021. Glucuronate transport in via proton symport Sulfinpyrazone Glucuronide, periplasmatic (SPZ_GLCt2pp)
   proton [periplasm] + Sulfinpyrazone Glucuronide [periplasm] => proton [cytosol] + Sulfinpyrazone Glucuronide [cytosol]

1022. Sulfinpyrazone Sulfone Glucuronide diffusion extracellular to periplasm (SPZ_SFN_GLCtex)
   Sulfinpyrazone Sulfone Glucuronide [extracellular space] <=> Sulfinpyrazone Sulfone Glucuronide [periplasm]

1023. Glucuronate transport in via proton symport Sulfinpyrazone Sulfone Glucuronide, periplasmatic (SPZ_SFN_GLCt2pp)
   proton [periplasm] + Sulfinpyrazone Sulfone Glucuronide [periplasm] => proton [cytosol] + Sulfinpyrazone Sulfone Glucuronide [cytosol]

1024. beta-glucuronidase reaction product export Sulfinpyrazone Sulfone, periplasmatic (SPZ_SFNtepp)
   Sulfinpyrazone Sulfone [cytosol] => Sulfinpyrazone Sulfone [periplasm]

1025. Sulfinpyrazone Sulfone diffusion extracellular to periplasm (SPZ_SFNtex)
   Sulfinpyrazone Sulfone [extracellular space] <=> Sulfinpyrazone Sulfone [periplasm]

1026. beta-glucuronidase reaction product export Sulfinpyrazone, periplasmatic (SPZtepp)
   Sulfinpyrazone [cytosol] => Sulfinpyrazone [periplasm]

1027. Sulfinpyrazone diffusion extracellular to periplasm (SPZtex)
   Sulfinpyrazone [extracellular space] <=> Sulfinpyrazone [periplasm]

1028. Sitagliptin M3 (Ether Glucuronide Conjugate Of A Hydroxylated Derivative) diffusion extracellular to periplasm (STG_M3tex)
   Sitagliptin M3 (Ether Glucuronide Conjugate Of A Hydroxylated Derivative) [extracellular space] <=> Sitagliptin M3 (Ether Glucuronide Conjugate Of A Hydroxylated Derivative) [periplasm]

1029. Glucuronate transport in via proton symport Sitagliptin M3 (Ether Glucuronide Conjugate Of A Hydroxylated Derivative), periplasm... <Preview truncated at 128 characters> (STG_M3t2pp)
   proton [periplasm] + Sitagliptin M3 (Ether Glucuronide Conjugate Of A Hydroxylated Derivative) [periplasm] => proton [cytosol] + Sitagliptin M3 (Ether Glucuronide Conjugate Of A Hydroxylated Derivative) [cytosol]

1030. Sitagliptin M4 (N-Carbomyl Glucuronide Conjugate) diffusion extracellular to periplasm (STG_M4tex)
   Sitagliptin M4 (N-Carbomyl Glucuronide Conjugate) [extracellular space] <=> Sitagliptin M4 (N-Carbomyl Glucuronide Conjugate) [periplasm]

1031. Glucuronate transport in via proton symport Sitagliptin M4 (N-Carbomyl Glucuronide Conjugate), periplasmatic (STG_M4t2pp)
   proton [periplasm] + Sitagliptin M4 (N-Carbomyl Glucuronide Conjugate) [periplasm] => proton [cytosol] + Sitagliptin M4 (N-Carbomyl Glucuronide Conjugate) [cytosol]

1032. beta-glucuronidase reaction product export Sitagliptin, periplasmatic (STGtepp)
   Sitagliptin [cytosol] => Sitagliptin [periplasm]

1033. Sitagliptin diffusion extracellular to periplasm (STGtex)
   Sitagliptin [extracellular space] <=> Sitagliptin [periplasm]

1034. Stachyose diffusion extracellular to periplasm (STYStex)
   Stachyose [extracellular space] <=> Stachyose [periplasm]

1035. stachyose transport via ABC system (import), periplasmatic (STYSabcpp)
   ATP [cytosol] + Water [cytosol] + Stachyose [periplasm] => ADP [cytosol] + proton [cytosol] + hydrogenphosphate [cytosol] + Stachyose [cytosol]

1036. Sucrose diffusion extracellular to periplasm (SUCRtex)
   Sucrose [extracellular space] <=> Sucrose [periplasm]

1037. sucrose transport via PEP:Pyr PTS, periplasmatic (SUCptspp)
   Phosphoenolpyruvate [cytosol] + Sucrose [periplasm] => Pyruvate [cytosol] + Sucrose 6-phosphate [cytosol]

1038. sulfoacetate diffusion extracellular to periplasm (SULFACtex)
   sulfoacetate [extracellular space] <=> sulfoacetate [periplasm]

1039. sulfoacetate transport via ABC system, periplasmatic (SULFACabcpp)
   ATP [cytosol] + Water [cytosol] + sulfoacetate [periplasm] => ADP [cytosol] + proton [cytosol] + hydrogenphosphate [cytosol] + sulfoacetate [cytosol]

1040. S-4-Hydroxywarfarin Glucuronate diffusion extracellular to periplasm (S_4OH_WARF_GLCtex)
   S-4-Hydroxywarfarin Glucuronate [extracellular space] <=> S-4-Hydroxywarfarin Glucuronate [periplasm]

1041. Glucuronate transport in via proton symport S-4-Hydroxywarfarin Glucuronate, periplasmatic (S_4OH_WARF_GLCt2pp)
   S-4-Hydroxywarfarin Glucuronate [periplasm] + proton [periplasm] => S-4-Hydroxywarfarin Glucuronate [cytosol] + proton [cytosol]

1042. beta-glucuronidase reaction product export S-4-Hydroxywarfarin, periplasmatic (S_4OH_WARFtepp)
   S-4-Hydroxywarfarin [cytosol] => S-4-Hydroxywarfarin [periplasm]

1043. S-4-Hydroxywarfarin diffusion extracellular to periplasm (S_4OH_WARFtex)
   S-4-Hydroxywarfarin [extracellular space] <=> S-4-Hydroxywarfarin [periplasm]

1044. S-6-Hydroxywarfarin Glucuronate diffusion extracellular to periplasm (S_6OH_WARF_GLCtex)
   S-6-Hydroxywarfarin Glucuronate [extracellular space] <=> S-6-Hydroxywarfarin Glucuronate [periplasm]

1045. Glucuronate transport in via proton symport S-6-Hydroxywarfarin Glucuronate, periplasmatic (S_6OH_WARF_GLCt2pp)
   S-6-Hydroxywarfarin Glucuronate [periplasm] + proton [periplasm] => S-6-Hydroxywarfarin Glucuronate [cytosol] + proton [cytosol]

1046. beta-glucuronidase reaction product export S-6-Hydroxywarfarin, periplasmatic (S_6OH_WARFtepp)
   S-6-Hydroxywarfarin [cytosol] => S-6-Hydroxywarfarin [periplasm]

1047. S-6-Hydroxywarfarin diffusion extracellular to periplasm (S_6OH_WARFtex)
   S-6-Hydroxywarfarin [extracellular space] <=> S-6-Hydroxywarfarin [periplasm]

1048. D-Tagaturonate diffusion extracellular to periplasm (TAGURtex)
   D-Tagaturonate [extracellular space] <=> D-Tagaturonate [periplasm]

1049. D-Tagaturonate transport via ABC system, periplasmatic (TAGURabcpp)
   ATP [cytosol] + Water [cytosol] + D-Tagaturonate [periplasm] => ADP [cytosol] + proton [cytosol] + hydrogenphosphate [cytosol] + D-Tagaturonate [cytosol]

1050. N-(2-Methyl-3-Chlorophenyl)-Anthranilic Acid diffusion extracellular to periplasm (TATtex)
   N-(2-Methyl-3-Chlorophenyl)-Anthranilic Acid [extracellular space] <=> N-(2-Methyl-3-Chlorophenyl)-Anthranilic Acid [periplasm]

1051. Glucuronate transport in via proton symport N-(2-Methyl-3-Chlorophenyl)-Anthranilic Acid, periplasmatic (TATt2pp)
   proton [periplasm] + N-(2-Methyl-3-Chlorophenyl)-Anthranilic Acid [periplasm] => proton [cytosol] + N-(2-Methyl-3-Chlorophenyl)-Anthranilic Acid [cytosol]

1052. Taurine diffusion extracellular to periplasm (TAURtex)
   Taurine [extracellular space] <=> Taurine [periplasm]

1053. taurine transport via ABC system, periplasmatic (TAURabcpp), EC 3.6.3.36
   ATP [cytosol] + Water [cytosol] + Taurine [periplasm] => ADP [cytosol] + proton [cytosol] + hydrogenphosphate [cytosol] + Taurine [cytosol]

1054. Taurocholate diffusion extracellular to periplasm (TCHOLAtex)
   taurocholate [extracellular space] <=> taurocholate [periplasm]

1055. taurochenodeoxycholate diffusion extracellular to periplasm (TDCHOLAtex)
   taurochenodeoxycholate [extracellular space] <=> taurochenodeoxycholate [periplasm]

1056. Taurodeoxycholic acid diffusion extracellular to periplasm (TDECHOLAtex)
   Taurodeoxycholic acid [extracellular space] <=> Taurodeoxycholic acid [periplasm]

1057. Troglitazone Glucuronide diffusion extracellular to periplasm (TGZ_GLCtex)
   Troglitazone Glucuronide [extracellular space] <=> Troglitazone Glucuronide [periplasm]

1058. Glucuronate transport in via proton symport Troglitazone Glucuronide, periplasmatic (TGZ_GLCt2pp)
   proton [periplasm] + Troglitazone Glucuronide [periplasm] => proton [cytosol] + Troglitazone Glucuronide [cytosol]

1059. beta-glucuronidase reaction product export Troglitazone, periplasmatic (TGZtepp)
   Troglitazone [cytosol] => Troglitazone [periplasm]

1060. Troglitazone diffusion extracellular to periplasm (TGZtex)
   Troglitazone [extracellular space] <=> Troglitazone [periplasm]

1061. Tetrahydrofolate secretion, periplasmatic (THFtepp)
   5,6,7,8-Tetrahydrofolate [cytosol] => 5,6,7,8-Tetrahydrofolate [periplasm]

1062. 5,6,7,8-Tetrahydrofolate diffusion extracellular to periplasm (THFtex)
   5,6,7,8-Tetrahydrofolate [extracellular space] <=> 5,6,7,8-Tetrahydrofolate [periplasm]

1063. Thiamin diffusion extracellular to periplasm (THMtex)
   Thiamin [extracellular space] <=> Thiamin [periplasm]

1064. thiamine transport via ABC system, periplasmatic (THMabcpp)
   ATP [cytosol] + Water [cytosol] + Thiamin [periplasm] => ADP [cytosol] + proton [cytosol] + hydrogenphosphate [cytosol] + Thiamin [cytosol]

1065. Thiamine export via diffusion, periplasmatic (THMtepp)
   Thiamin [cytosol] => Thiamin [periplasm]

1066. L-threonine diffusion extracellular to periplasm (THR_Ltex)
   L-threonine [extracellular space] <=> L-threonine [periplasm]

1067. L-threonine reversible transport via proton symport, periplasmatic (THRt2rpp)
   proton [periplasm] + L-threonine [periplasm] <=> proton [cytosol] + L-threonine [cytosol]

1068. beta-glucuronidase reaction product export thiomethyl-sulphoxide-conjugate-acetaminophen, periplasmatic (THSACMPtepp)
   thiomethyl-sulphoxide-conjugate-acetaminophen [cytosol] => thiomethyl-sulphoxide-conjugate-acetaminophen [periplasm]

1069. thiomethyl-sulphoxide-conjugate-acetaminophen diffusion extracellular to periplasm (THSACMPtex)
   thiomethyl-sulphoxide-conjugate-acetaminophen [extracellular space] <=> thiomethyl-sulphoxide-conjugate-acetaminophen [periplasm]

1070. Thymidine diffusion extracellular to periplasm (THYMDtex)
   Thymidine [extracellular space] <=> Thymidine [periplasm]

1071. Thymidine Transport in via Proton Symport Reversible, periplasmatic (THMDt2rpp)
   proton [periplasm] + Thymidine [periplasm] <=> proton [cytosol] + Thymidine [cytosol]

1072. Thymidine Transport in via Sodium Symport, periplasmatic (THMDt4pp)
   Sodium [periplasm] + Thymidine [periplasm] => Sodium [cytosol] + Thymidine [cytosol]

1073. beta-glucuronidase reaction product export Tolfenamic Acid 1A, periplasmatic (TLF_A_1Atepp)
   Tolfenamic Acid 1A [cytosol] => Tolfenamic Acid 1A [periplasm]

1074. Tolfenamic Acid 1A diffusion extracellular to periplasm (TLF_A_1Atex)
   Tolfenamic Acid 1A [extracellular space] <=> Tolfenamic Acid 1A [periplasm]

1075. beta-glucuronidase reaction product export Tolfenamic Acid 1B, periplasmatic (TLF_A_1Btepp)
   Tolfenamic Acid 1B [cytosol] => Tolfenamic Acid 1B [periplasm]

1076. Tolfenamic Acid 1B diffusion extracellular to periplasm (TLF_A_1Btex)
   Tolfenamic Acid 1B [extracellular space] <=> Tolfenamic Acid 1B [periplasm]

1077. beta-glucuronidase reaction product export Tolfenamic Acid 1X, periplasmatic (TLF_A_1Xtepp)
   Tolfenamic Acid 1X [cytosol] => Tolfenamic Acid 1X [periplasm]

1078. Tolfenamic Acid 1X diffusion extracellular to periplasm (TLF_A_1Xtex)
   Tolfenamic Acid 1X [extracellular space] <=> Tolfenamic Acid 1X [periplasm]

1079. beta-glucuronidase reaction product export Tolfenamic Acid 2A, periplasmatic (TLF_A_2Atepp)
   Tolfenamic Acid 2A [cytosol] => Tolfenamic Acid 2A [periplasm]

1080. Tolfenamic Acid 2A diffusion extracellular to periplasm (TLF_A_2Atex)
   Tolfenamic Acid 2A [extracellular space] <=> Tolfenamic Acid 2A [periplasm]

1081. beta-glucuronidase reaction product export Tolfenamic Acid 2, periplasmatic (TLF_A_2tepp)
   Tolfenamic Acid 2 [cytosol] => Tolfenamic Acid 2 [periplasm]

1082. Tolfenamic Acid 2 diffusion extracellular to periplasm (TLF_A_2tex)
   Tolfenamic Acid 2 [extracellular space] <=> Tolfenamic Acid 2 [periplasm]

1083. beta-glucuronidase reaction product export Tolfenamic Acid 3, periplasmatic (TLF_A_3tepp)
   Tolfenamic Acid 3 [cytosol] => Tolfenamic Acid 3 [periplasm]

1084. Tolfenamic Acid 3 diffusion extracellular to periplasm (TLF_A_3tex)
   Tolfenamic Acid 3 [extracellular space] <=> Tolfenamic Acid 3 [periplasm]

1085. beta-glucuronidase reaction product export Tolfenamic Acid 4, periplasmatic (TLF_A_4tepp)
   Tolfenamic Acid 4 [cytosol] => Tolfenamic Acid 4 [periplasm]

1086. Tolfenamic Acid 4 diffusion extracellular to periplasm (TLF_A_4tex)
   Tolfenamic Acid 4 [extracellular space] <=> Tolfenamic Acid 4 [periplasm]

1087. N-(2-Hydroxymethyl-3-Chlorophenyl)-Anthranilic Acid  diffusion extracellular to periplasm (TLF_A_M1tex)
   N-(2-Hydroxymethyl-3-Chlorophenyl)-Anthranilic Acid [extracellular space] <=> N-(2-Hydroxymethyl-3-Chlorophenyl)-Anthranilic Acid [periplasm]

1088. Glucuronate transport in via proton symport N-(2-Hydroxymethyl-3-Chlorophenyl)-Anthranilic Acid, periplasmatic (TLF_A_M1t2pp)
   proton [periplasm] + N-(2-Hydroxymethyl-3-Chlorophenyl)-Anthranilic Acid [periplasm] => proton [cytosol] + N-(2-Hydroxymethyl-3-Chlorophenyl)-Anthranilic Acid [cytosol]

1089. N-(2-Hydroxymethyl-3-Chloro-4-Hydroxyphenyl)-Anthranilic Acid  diffusion extracellular to periplasm (TLF_A_M2tex)
   N-(2-Hydroxymethyl-3-Chloro-4-Hydroxyphenyl)-Anthranilic Acid [extracellular space] <=> N-(2-Hydroxymethyl-3-Chloro-4-Hydroxyphenyl)-Anthranilic Acid [periplasm]

1090. Glucuronate transport in via proton symport N-(2-Hydroxymethyl-3-Chloro-4-Hydroxyphenyl)-Anthranilic Acid, periplasmatic (TLF_A_M2t2pp)
   proton [periplasm] + N-(2-Hydroxymethyl-3-Chloro-4-Hydroxyphenyl)-Anthranilic Acid [periplasm] => proton [cytosol] + N-(2-Hydroxymethyl-3-Chloro-4-Hydroxyphenyl)-Anthranilic Acid [cytosol]

1091. N-(2-Formyl-3-Chlorophenyl) Anthranilic Acid  diffusion extracellular to periplasm (TLF_A_M3tex)
   N-(2-Formyl-3-Chlorophenyl) Anthranilic Acid [extracellular space] <=> N-(2-Formyl-3-Chlorophenyl) Anthranilic Acid [periplasm]

1092. Glucuronate transport in via proton symport N-(2-Formyl-3-Chlorophenyl) Anthranilic Acid, periplasmatic (TLF_A_M3t2pp)
   proton [periplasm] + N-(2-Formyl-3-Chlorophenyl) Anthranilic Acid [periplasm] => proton [cytosol] + N-(2-Formyl-3-Chlorophenyl) Anthranilic Acid [cytosol]

1093. Tolfenamic Acid M4A diffusion extracellular to periplasm (TLF_A_M4Atex)
   Tolfenamic Acid M4A [extracellular space] <=> Tolfenamic Acid M4A [periplasm]

1094. Glucuronate transport in via proton symport Tolfenamic Acid M4A, periplasmatic (TLF_A_M4At2pp)
   proton [periplasm] + Tolfenamic Acid M4A [periplasm] => proton [cytosol] + Tolfenamic Acid M4A [cytosol]

1095. N-(2-Methyl-3- Chloro-4-Hydroxyphenyl)-Anthranilic Acid  diffusion extracellular to periplasm (TLF_A_M4tex)
   N-(2-Methyl-3- Chloro-4-Hydroxyphenyl)-Anthranilic Acid [extracellular space] <=> N-(2-Methyl-3- Chloro-4-Hydroxyphenyl)-Anthranilic Acid [periplasm]

1096. Glucuronate transport in via proton symport N-(2-Methyl-3- Chloro-4-Hydroxyphenyl)-Anthranilic Acid, periplasmatic (TLF_A_M4t2pp)
   proton [periplasm] + N-(2-Methyl-3- Chloro-4-Hydroxyphenyl)-Anthranilic Acid [periplasm] => proton [cytosol] + N-(2-Methyl-3- Chloro-4-Hydroxyphenyl)-Anthranilic Acid [cytosol]

1097. Tolfenamic Acid M5A diffusion extracellular to periplasm (TLF_A_M5Atex)
   Tolfenamic Acid M5A [extracellular space] <=> Tolfenamic Acid M5A [periplasm]

1098. Glucuronate transport in via proton symport Tolfenamic Acid M5A, periplasmatic (TLF_A_M5At2pp)
   proton [periplasm] + Tolfenamic Acid M5A [periplasm] => proton [cytosol] + Tolfenamic Acid M5A [cytosol]

1099. Tolfenamic Acid M5B diffusion extracellular to periplasm (TLF_A_M5Btex)
   Tolfenamic Acid M5B [extracellular space] <=> Tolfenamic Acid M5B [periplasm]

1100. Glucuronate transport in via proton symport Tolfenamic Acid M5B, periplasmatic (TLF_A_M5Bt2pp)
   proton [periplasm] + Tolfenamic Acid M5B [periplasm] => proton [cytosol] + Tolfenamic Acid M5B [cytosol]

1101. N-(2-Methyl-3-Chloro-5-Hydroxyphenyl)-Anthranilic Acid  diffusion extracellular to periplasm (TLF_A_M5tex)
   N-(2-Methyl-3-Chloro-5-Hydroxyphenyl)-Anthranilic Acid [extracellular space] <=> N-(2-Methyl-3-Chloro-5-Hydroxyphenyl)-Anthranilic Acid [periplasm]

1102. Glucuronate transport in via proton symport N-(2-Methyl-3-Chloro-5-Hydroxyphenyl)-Anthranilic Acid, periplasmatic (TLF_A_M5t2pp)
   proton [periplasm] + N-(2-Methyl-3-Chloro-5-Hydroxyphenyl)-Anthranilic Acid [periplasm] => proton [cytosol] + N-(2-Methyl-3-Chloro-5-Hydroxyphenyl)-Anthranilic Acid [cytosol]

1103. beta-glucuronidase reaction product export N-(2-Methyl-3-Chloro-5-Hydroxyphenyl)-Anthranilic Acid, periplasmatic (TLF_A_M5tepp)
   N-(2-Methyl-3-Chloro-5-Hydroxyphenyl)-Anthranilic Acid [cytosol] => N-(2-Methyl-3-Chloro-5-Hydroxyphenyl)-Anthranilic Acid [periplasm]

1104. N-(2-Carboxy-3-Chlorophenyl)-Anthranilic Acid  diffusion extracellular to periplasm (TLF_A_M6tex)
   N-(2-Carboxy-3-Chlorophenyl)-Anthranilic Acid [extracellular space] <=> N-(2-Carboxy-3-Chlorophenyl)-Anthranilic Acid [periplasm]

1105. Glucuronate transport in via proton symport N-(2-Carboxy-3-Chlorophenyl)-Anthranilic Acid, periplasmatic (TLF_A_M6t2pp)
   proton [periplasm] + N-(2-Carboxy-3-Chlorophenyl)-Anthranilic Acid [periplasm] => proton [cytosol] + N-(2-Carboxy-3-Chlorophenyl)-Anthranilic Acid [cytosol]

1106. N-(2-Methyl-3-Chloro-4-Metoxyphenyl)-Anthranilic Acid  diffusion extracellular to periplasm (TLF_A_M9tex)
   N-(2-Methyl-3-Chloro-4-Metoxyphenyl)-Anthranilic Acid [extracellular space] <=> N-(2-Methyl-3-Chloro-4-Metoxyphenyl)-Anthranilic Acid [periplasm]

1107. Glucuronate transport in via proton symport N-(2-Methyl-3-Chloro-4-Metoxyphenyl)-Anthranilic Acid, periplasmatic (TLF_A_M9t2pp)
   proton [periplasm] + N-(2-Methyl-3-Chloro-4-Metoxyphenyl)-Anthranilic Acid [periplasm] => proton [cytosol] + N-(2-Methyl-3-Chloro-4-Metoxyphenyl)-Anthranilic Acid [cytosol]

1108. beta-glucuronidase reaction product export Tolfenamic Acid, periplasmatic (TLF_Atepp)
   Tolfenamic Acid [cytosol] => Tolfenamic Acid [periplasm]

1109. Tolfenamic Acid diffusion extracellular to periplasm (TLF_Atex)
   Tolfenamic Acid [extracellular space] <=> Tolfenamic Acid [periplasm]

1110. Telmisartan Glucuronide diffusion extracellular to periplasm (TLMS_GLCtex)
   Telmisartan Glucuronide [extracellular space] <=> Telmisartan Glucuronide [periplasm]

1111. Glucuronate transport in via proton symport Telmisartan Glucuronide, periplasmatic (TLMS_GLCt2pp)
   proton [periplasm] + Telmisartan Glucuronide [periplasm] => proton [cytosol] + Telmisartan Glucuronide [cytosol]

1112. beta-glucuronidase reaction product export Telmisartan, periplasmatic (TLMStepp)
   Telmisartan [cytosol] => Telmisartan [periplasm]

1113. Telmisartan diffusion extracellular to periplasm (TLMStex)
   Telmisartan [extracellular space] <=> Telmisartan [periplasm]

1114. beta-glucuronidase reaction product export thiomethyl-conjugate-acetaminophen, periplasmatic (TMACMPtepp)
   thiomethyl-conjugate-acetaminophen [cytosol] => thiomethyl-conjugate-acetaminophen [periplasm]

1115. thiomethyl-conjugate-acetaminophen diffusion extracellular to periplasm (TMACMPtex)
   thiomethyl-conjugate-acetaminophen [extracellular space] <=> thiomethyl-conjugate-acetaminophen [periplasm]

1116. Trimethylamine N-oxide diffusion extracellular to periplasm (TMAOtex)
   Trimethylamine N-oxide [extracellular space] <=> Trimethylamine N-oxide [periplasm]

1117. trimethylamine diffusion extracellular to periplasm (TMAtex)
   trimethylamine [extracellular space] <=> trimethylamine [periplasm]

1118. Tolcapone N-Acetyl Amino Glucuronide diffusion extracellular to periplasm (TOLCP_AC_GLCtex)
   Tolcapone N-Acetyl Amino Glucuronide [extracellular space] <=> Tolcapone N-Acetyl Amino Glucuronide [periplasm]

1119. Glucuronate transport in via proton symport Tolcapone N-Acetyl Amino Glucuronide, periplasmatic (TOLCP_AC_GLCt2pp)
   proton [periplasm] + Tolcapone N-Acetyl Amino Glucuronide [periplasm] => proton [cytosol] + Tolcapone N-Acetyl Amino Glucuronide [cytosol]

1120. beta-glucuronidase reaction product export Tolcapone N-Acetyl Amino Metabolite, periplasmatic (TOLCP_ACtepp)
   Tolcapone N-Acetyl Amino Metabolite [cytosol] => Tolcapone N-Acetyl Amino Metabolite [periplasm]

1121. Tolcapone N-Acetyl Amino Metabolite diffusion extracellular to periplasm (TOLCP_ACtex)
   Tolcapone N-Acetyl Amino Metabolite [extracellular space] <=> Tolcapone N-Acetyl Amino Metabolite [periplasm]

1122. Tolcapone Amine Glucuronide diffusion extracellular to periplasm (TOLCP_AM_GLCtex)
   Tolcapone Amine Glucuronide [extracellular space] <=> Tolcapone Amine Glucuronide [periplasm]

1123. Glucuronate transport in via proton symport Tolcapone Amine Glucuronide, periplasmatic (TOLCP_AM_GLCt2pp)
   proton [periplasm] + Tolcapone Amine Glucuronide [periplasm] => proton [cytosol] + Tolcapone Amine Glucuronide [cytosol]

1124. beta-glucuronidase reaction product export Tolcapone Amine Derivative, periplasmatic (TOLCP_AMtepp)
   Tolcapone Amine Derivative [cytosol] => Tolcapone Amine Derivative [periplasm]

1125. Tolcapone Amine Derivative diffusion extracellular to periplasm (TOLCP_AMtex)
   Tolcapone Amine Derivative [extracellular space] <=> Tolcapone Amine Derivative [periplasm]

1126. Tolcapone 3-Beta-D-Glucuronide diffusion extracellular to periplasm (TOLCP_GLCtex)
   Tolcapone 3-Beta-D-Glucuronide [extracellular space] <=> Tolcapone 3-Beta-D-Glucuronide [periplasm]

1127. Glucuronate transport in via proton symport Tolcapone 3-Beta-D-Glucuronide, periplasmatic (TOLCP_GLCt2pp)
   proton [periplasm] + Tolcapone 3-Beta-D-Glucuronide [periplasm] => proton [cytosol] + Tolcapone 3-Beta-D-Glucuronide [cytosol]

1128. beta-glucuronidase reaction product export Tolcapone?Ñ?è, periplasmatic (TOLCPtepp)
   Tolcapone [cytosol] => Tolcapone [periplasm]

1129. Tolcapone?Ñ?è diffusion extracellular to periplasm (TOLCPtex)
   Tolcapone [extracellular space] <=> Tolcapone [periplasm]

1130. beta-glucuronidase reaction product export Tempol Hydroxylamine, periplasmatic (TPNOHtepp)
   Tempol Hydroxylamine [cytosol] => Tempol Hydroxylamine [periplasm]

1131. Tempol Hydroxylamine diffusion extracellular to periplasm (TPNOHtex)
   Tempol Hydroxylamine [extracellular space] <=> Tempol Hydroxylamine [periplasm]

1132. Tempol 1-O-Glucuronide And 4-O-Glucoside diffusion extracellular to periplasm (TPNO_1GLC_4Gtex)
   Tempol 1-O-Glucuronide And 4-O-Glucoside [extracellular space] <=> Tempol 1-O-Glucuronide And 4-O-Glucoside [periplasm]

1133. Glucuronate transport in via proton symport Tempol 1-O-Glucuronide And 4-O-Glucoside, periplasmatic (TPNO_1GLC_4Gt2pp)
   proton [periplasm] + Tempol 1-O-Glucuronide And 4-O-Glucoside [periplasm] => proton [cytosol] + Tempol 1-O-Glucuronide And 4-O-Glucoside [cytosol]

1134. Tempol 4-O-Glucuronide diffusion extracellular to periplasm (TPNO_4GLCtex)
   Tempol 4-O-Glucuronide [extracellular space] <=> Tempol 4-O-Glucuronide [periplasm]

1135. Glucuronate transport in via proton symport Tempol 4-O-Glucuronide, periplasmatic (TPNO_4GLCt2pp)
   proton [periplasm] + Tempol 4-O-Glucuronide [periplasm] => proton [cytosol] + Tempol 4-O-Glucuronide [cytosol]

1136. beta-glucuronidase reaction product export Tempol 4-O-Glucoside, periplasmatic (TPNO_4Gtepp)
   Tempol 4-O-Glucoside [cytosol] => Tempol 4-O-Glucoside [periplasm]

1137. Tempol 4-O-Glucoside diffusion extracellular to periplasm (TPNO_4Gtex)
   Tempol 4-O-Glucoside [extracellular space] <=> Tempol 4-O-Glucoside [periplasm]

1138. Trehalose diffusion extracellular to periplasm (TREtex)
   Trehalose [extracellular space] <=> Trehalose [periplasm]

1139. trehalose transport via PEP:Pyr PTS, periplasmatic (TREptspp), EC 2.7.1.69
   Phosphoenolpyruvate [cytosol] + Trehalose [periplasm] => Pyruvate [cytosol] + alpha,alpha-Trehalose 6-phosphate [cytosol]

1140. L-tryptophan diffusion extracellular to periplasm (TRP_Ltex)
   L-tryptophan [extracellular space] <=> L-tryptophan [periplasm]

1141. L-tryptophan reversible transport via proton symport, periplasmatic (TRPt2rpp)
   proton [periplasm] + L-tryptophan [periplasm] <=> proton [cytosol] + L-tryptophan [cytosol]

1142. thiomethyl-sulphoxide-acetaminophen-glucuronide diffusion extracellular to periplasm (TSACMGLUCtex)
   thiomethyl-sulphoxide-acetaminophen-glucuronide [extracellular space] <=> thiomethyl-sulphoxide-acetaminophen-glucuronide [periplasm]

1143. Glucuronate transport in via proton symport thiomethyl-sulphoxide-acetaminophen-glucuronide, periplasmatic (TSACMGLUCt2pp)
   proton [periplasm] + thiomethyl-sulphoxide-acetaminophen-glucuronide [periplasm] => proton [cytosol] + thiomethyl-sulphoxide-acetaminophen-glucuronide [cytosol]

1144. thiosulfate(2-) diffusion extracellular to periplasm (TSULtex)
   thiosulfate(2-) [extracellular space] <=> thiosulfate(2-) [periplasm]

1145. thiosulfate transport via ABC system, periplasmatic (TSULabcpp), EC 3.6.3.25
   ATP [cytosol] + Water [cytosol] + thiosulfate(2-) [periplasm] => ADP [cytosol] + proton [cytosol] + hydrogenphosphate [cytosol] + thiosulfate(2-) [cytosol]

1146. tetradecanoate (n-C14:0) diffusion extracellular to periplasm (TTDCAtex)
   tetradecanoate (n-C14:0) [extracellular space] <=> tetradecanoate (n-C14:0) [periplasm]

1147. Tetradecanoate transport via proton symport, periplasmatic (TTDCAt2pp)
   proton [periplasm] + tetradecanoate (n-C14:0) [periplasm] => proton [cytosol] + tetradecanoate (n-C14:0) [cytosol]

1148. L-tyrosine diffusion extracellular to periplasm (TYR_Ltex)
   L-tyrosine [extracellular space] <=> L-tyrosine [periplasm]

1149. L-tyrosine reversible transport via proton symport, periplasmatic (TYRt2rpp)
   proton [periplasm] + L-tyrosine [periplasm] <=> proton [cytosol] + L-tyrosine [cytosol]

1150. uracil diffusion extracellular to periplasm (URAtex)
   uracil [extracellular space] <=> uracil [periplasm]

1151. uracil transport in via proton symport, periplasmatic (URAt2pp)
   proton [periplasm] + uracil [periplasm] => proton [cytosol] + uracil [cytosol]

1152. Uridine diffusion extracellular to periplasm (URItex)
   Uridine [extracellular space] <=> Uridine [periplasm]

1153. Uridine Transport in via Proton Symport Reversible, periplasmatic (URIt2rpp)
   proton [periplasm] + Uridine [periplasm] <=> proton [cytosol] + Uridine [cytosol]

1154. Uridine Transport in via Sodium Symport, periplasmatic (URIt4pp)
   Sodium [periplasm] + Uridine [periplasm] => Sodium [cytosol] + Uridine [cytosol]

1155. L-valine diffusion extracellular to periplasm (VAL_Ltex)
   L-valine [extracellular space] <=> L-valine [periplasm]

1156. L-valine transport via ABC system, periplasmatic (VALabcpp)
   ATP [cytosol] + Water [cytosol] + L-valine [periplasm] => ADP [cytosol] + proton [cytosol] + hydrogenphosphate [cytosol] + L-valine [cytosol]

1157. L-valine reversible transport via proton symport, periplasmatic (VALt2rpp)
   proton [periplasm] + L-valine [periplasm] <=> proton [cytosol] + L-valine [cytosol]

1158. L-Valine Transport in via Sodium Symport, periplasmatic (VALt4pp)
   Sodium [periplasm] + L-valine [periplasm] => Sodium [cytosol] + L-valine [cytosol]

1159. Xanthine diffusion extracellular to periplasm (XANtex)
   Xanthine [extracellular space] <=> Xanthine [periplasm]

1160. xanthine transport in via proton symport, periplasmatic (XANt2pp)
   proton [periplasm] + Xanthine [periplasm] => proton [cytosol] + Xanthine [cytosol]

1161. aldehydo-D-xylose diffusion extracellular to periplasm (XYL_Dtex)
   aldehydo-D-xylose [extracellular space] <=> aldehydo-D-xylose [periplasm]

1162. D-xylose transport via ABC system, periplasmatic (XYLabcpp)
   ATP [cytosol] + Water [cytosol] + aldehydo-D-xylose [periplasm] => ADP [cytosol] + proton [cytosol] + hydrogenphosphate [cytosol] + aldehydo-D-xylose [cytosol]

1163. D-Xylose Reversible Transport, periplasmatic (XYLtpp)
   aldehydo-D-xylose [periplasm] <=> aldehydo-D-xylose [cytosol]

1164. Zinc diffusion extracellular to periplasm (ZN2tex)
   Zinc [extracellular space] <=> Zinc [periplasm]

1165. zinc transport via ABC system, periplasmatic (ZNabcpp), EC 3.6.3.5
   ATP [cytosol] + Water [cytosol] + Zinc [periplasm] => ADP [cytosol] + proton [cytosol] + hydrogenphosphate [cytosol] + Zinc [cytosol]